Valine, leucine and isoleucine degradation in an organism or community that the file does not name
Subsystem of SRR9274780.asm1 (Gibbons-Lab/2021_microbiome_course_data), a genome-scale metabolic model of an organism or community that the file does not name. It holds 8 reactions and 5 genes.
The model file names no subsystems; reactions are grouped by the subsystem or pathway that their identifiers have in BiGG, VMH, KEGG or MetaCyc, so a group may be only a fragment of its pathway.

reaction | equation | compartment | EC | gene rule | PMID
2 Methylprop 2 enoyl CoA  2 Methylbut 2 enoyl CoA | Trans-2-Methylbut-2-enoyl-CoA + H2O → (S)-3-Hydroxy-2-methylbutyryl-CoA | cytosol | 4.2.1.17 | k141_73_127 | -
3 hydroxyacyl CoA dehydrogenase  2 Methylacetoacetyl CoA | (S)-3-Hydroxy-2-methylbutyryl-CoA + NAD+ ⇌ 2-Methyl-3-acetoacetyl-CoA + H+ + NADH | cytosol | 1.1.1.178, 1.1.1.35 | k141_51_56 | -
2-Methylacetyl-CoA thiolase | 2-Methyl-3-acetoacetyl-CoA + CoA → Acetyl-CoA + Propanoyl-CoA | cytosol | 2.3.1.16, 2.3.1.9 | - | -
Methylcrotonoyl-CoA carboxylase | 3-Methylbut-2-enoyl-CoA + ATP + Bicarbonate → 3-Methylglutaconyl-CoA + ADP + H+ + Phosphate | cytosol | 6.4.1.4 | k141_117_41 | -
Methylglutaconyl-CoA hydratase | 3-Methylglutaconyl-CoA + H2O ⇌ Hydroxymethylglutaryl CoA | cytosol | 4.2.1.18 | - | -
2-oxoisovalerate dehydrogenase (acylating; 4-methyl-2-oxopentaoate) | 4-Methyl-2-oxopentanoate + CoA + NAD+ ⇌ CO2 + Isovaleryl-CoA + NADH | cytosol | 1.2.1.25 | k141_63_224 or (k141_51_74 and k141_63_224) | -
2-oxoisovalerate dehydrogenase (acylating; 3-methyl-2-oxobutanoate) | 3-Methyl-2-oxobutanoate + CoA + NAD+ → CO2 + Isobutyryl-CoA + NADH | cytosol | 1.2.1.25 | k141_63_224 or (k141_51_74 and k141_63_224) | -
2-oxoisovalerate dehydrogenase (acylating; 3-methyl-2-oxopentanoate) | (S)-3-Methyl-2-oxopentanoate + CoA + NAD+ → 2-Methylbutanoyl-CoA + CO2 + NADH | cytosol | 1.2.1.25 | k141_63_224 or (k141_51_74 and k141_63_224) | -